Pathway: Quorum sensing - Enterobacter sp. PGRG2
KEGG pathway enj02024
Organism: Enterobacter sp. PGRG2 (Prokaryotes > Bacteria > Enterobacteria > Enterobacter)
Genes are placed on KEGG's reference pathway by orthology. The organism may not use every step.
Class: Cellular Processes > Cellular community - prokaryotes

Quorum sensing (QS) is a regulatory system that allows bacteria to share information about cell density and adjust gene expression accordingly. All QS bacteria produce and release chemical signal molecules called autoinducers (AIs) that increase in concentration as a function of cell density. The most commonly studied AIs belong to one of the following three categories: acylated homoserine lactones, also referred to as AI-1, used by Gram-negative bacteria; peptide signals, used by Gram-positive bacteria; and AI-2, used by both Gram-negative and Gram-positive bacteria. QS can be divided into at least 4 steps: production of AIs by the bacterial cell; release of AIs, either actively or passively, into the surrounding environment; recognition of AIs by specific receptors; and leading to changes in gene regulation once they exceed a threshold concentration. The processes controlled by QS include virulence, competence, conjugation, antibiotic production, motility, sporulation, and biofilm formation.

[Interactions and regulation (reference wiring, genes placed by orthology)]
qseC activates qseB, kdpE and glrR by phosphorylation.
glrR indirectly represses expression of QRD42_11730 [fusK] and QRD42_11725 [fusR].
qseB induces expression of flhD and flhC.
qseB represses expression of QRD42_11730 [fusK] and QRD42_11725 [fusR].
qseE activates glrR by phosphorylation.
luxS is linked to R-THMF (relation type not given).
R-THMF is linked to lsrR (relation type not given).
lsrR represses expression of lsrA, lsrB, lsrC, lsrD, lsrF, lsrG, lsrK and lsrR.
QRD42_11730 [fusK] activates QRD42_11725 [fusR] by phosphorylation.
QRD42_15340 [rpfF] is linked to pdeR via cis-2-Dodecenoic acid.
crp induces expression of zur.

[Genes]
luxS (QRD42_00205): (GenBank) S-ribosylhomocysteine lyase [K07173; EC 4.4.1.21]
hfq (QRD42_06905): (GenBank) RNA chaperone Hfq [K03666]
QRD42_15450: anthranilate synthase component 1 [K01657; EC 4.1.3.27]
aroG (QRD42_11370): (GenBank) 3-deoxy-7-phosphoheptulonate synthase AroG [K01626; EC 2.5.1.54]
aroH (QRD42_13590): (GenBank) 3-deoxy-7-phosphoheptulonate synthase AroH [K01626; EC 2.5.1.54]
aroF (QRD42_19440): (GenBank) 3-deoxy-7-phosphoheptulonate synthase AroF [K01626; EC 2.5.1.54]
qseC (QRD42_01715): (GenBank) quorum sensing histidine kinase QseC [K07645; EC 2.7.13.3]
qseB (QRD42_01710): (GenBank) quorum sensing response regulator transcription factor QseB [K07666]
qseE (QRD42_19215): (GenBank) two component system sensor histidine kinase QseE/GlrK [K07711; EC 2.7.13.3]
glrR (QRD42_19205): (GenBank) two-component system response regulator GlrR [K07715]
flhD (QRD42_16540): (GenBank) flagellar transcriptional regulator FlhD [K02403]
flhC (QRD42_16535): (GenBank) flagellar transcriptional regulator FlhC [K02402]
kdpE (QRD42_11135): (GenBank) two-component system response regulator KdpE [K07667]
QRD42_11730: MASE1 domain-containing protein [K20263; EC 2.7.13.3]
QRD42_11725: response regulator transcription factor [K20264]
sdiA (QRD42_16670): (GenBank) transcriptional regulator SdiA [K07782]
lsrB (QRD42_02055): (GenBank) autoinducer 2 ABC transporter substrate-binding protein LsrB [K10555]
lsrC (QRD42_02065): (GenBank) autoinducer 2 ABC transporter permease LsrC [K10556]
lsrD (QRD42_02060): (GenBank) autoinducer 2 ABC transporter permease LsrD [K10557]
lsrA (QRD42_02070): (GenBank) autoinducer 2 ABC transporter ATP-binding protein LsrA [K10558]
lsrK (QRD42_02080): (GenBank) autoinducer-2 kinase [K11216; EC 2.7.1.189]
lsrR (QRD42_02075): (GenBank) transcriptional regulator LsrR [K11531]
lsrF (QRD42_02050): (GenBank) 3-hydroxy-5-phosphonooxypentane-2,4-dione thiolase [K08321; EC 2.3.1.245]
lsrG (QRD42_02045): (GenBank) (4S)-4-hydroxy-5-phosphonooxypentane-2,3-dione isomerase [K11530; EC 5.3.1.32]
QRD42_14875: ABC transporter substrate-binding protein [K02055]
QRD42_14860: ABC transporter permease [K02053]
QRD42_14865: ABC transporter permease [K02054]
QRD42_14870: ABC transporter ATP-binding protein [K02052]
livK (QRD42_03725): (GenBank) high-affinity branched-chain amino acid ABC transporter substrate-binding protein LivK [K01999]
QRD42_03735: branched-chain amino acid ABC transporter substrate-binding protein [K01999]
livH (QRD42_03720): (GenBank) high-affinity branched-chain amino acid ABC transporter permease LivH [K01997]
livM (QRD42_03715): (GenBank) branched chain amino acid ABC transporter permease LivM [K01998]
livG (QRD42_03710): (GenBank) high-affinity branched-chain amino acid ABC transporter ATP-binding protein LivG [K01995]
livF (QRD42_03705): (GenBank) high-affinity branched-chain amino acid ABC transporter ATP-binding protein LivF [K01996]
QRD42_07555: pectate lyase [K01728; EC 4.2.2.2]
rcsA (QRD42_16860): (GenBank) transcriptional regulator RcsA [K07781]
QRD42_15340: crotonase/enoyl-CoA hydratase family protein [K13816]
pdeR (QRD42_15335): (GenBank) cyclic di-GMP phosphodiesterase [K14051; EC 3.1.4.52]
fadD (QRD42_16025): (GenBank) long-chain-fatty-acid--CoA ligase FadD [K01897; EC 6.2.1.3]
crp (QRD42_03355): (GenBank) cAMP-activated global transcriptional regulator CRP [K10914]
zur (QRD42_06475): (GenBank) zinc uptake transcriptional repressor Zur [K09823]
ribA (QRD42_15385): (GenBank) GTP cyclohydrolase II [K01497; EC 3.5.4.25]
ribD (QRD42_09485): (GenBank) bifunctional diaminohydroxyphosphoribosylaminopyrimidine deaminase/5-amino-6-(5-phosphoribosylamino)uracil reductase RibD [K11752; EC 3.5.4.26, 1.1.1.193]
QRD42_14785: DMT family transporter [K09936]
QRD42_15110: efflux transporter outer membrane subunit [K18139]
QRD42_12550: ABC transporter substrate-binding protein [K15580]
QRD42_15210: ABC transporter substrate-binding protein [K15580]
oppA (QRD42_15540): (GenBank) oligopeptide ABC transporter substrate-binding protein OppA [K15580]
oppB (QRD42_15535): (GenBank) oligopeptide ABC transporter permease OppB [K15581]
oppC (QRD42_15530): (GenBank) oligopeptide ABC transporter permease OppC [K15582]
QRD42_15525: ABC transporter ATP-binding protein [K15583]
oppF (QRD42_15520): (GenBank) murein tripeptide/oligopeptide ABC transporter ATP-binding protein OppF [K10823]
QRD42_06975: ABC transporter substrate-binding protein [K02035]
QRD42_17625: ABC transporter substrate-binding protein [K02035]
QRD42_18695: ABC transporter substrate-binding protein [K02035]
QRD42_06980: ABC transporter permease [K02033]
QRD42_17620: ABC transporter permease [K02033]
QRD42_18700: ABC transporter permease [K02033]
QRD42_06985: ABC transporter permease [K02034]
QRD42_17615: ABC transporter permease [K02034]
QRD42_18705: ABC transporter permease [K02034]
QRD42_06990: ABC transporter ATP-binding protein [K02031]
QRD42_17610: ABC transporter ATP-binding protein [K02031]
QRD42_18710: ABC transporter ATP-binding protein [K02031]
QRD42_06995: ATP-binding cassette domain-containing protein [K02032]
QRD42_17605: ABC transporter ATP-binding protein [K02032]
QRD42_18715: ABC transporter ATP-binding protein [K02032]
yidC (QRD42_04775): (GenBank) membrane protein insertase YidC [K03217]
secE (QRD42_06140): (GenBank) preprotein translocase subunit SecE [K03073]
secG (QRD42_02420): (GenBank) preprotein translocase subunit SecG [K03075]
secY (QRD42_03015): (GenBank) preprotein translocase subunit SecY [K03076]
yajC (QRD42_09455): (GenBank) preprotein translocase subunit YajC [K03210]
secA (QRD42_08405): (GenBank) preprotein translocase subunit SecA [K03070; EC 7.4.2.8]
ftsY (QRD42_03760): (GenBank) signal recognition particle-docking protein FtsY [K03110]
secB (QRD42_04320): (GenBank) protein-export chaperone SecB [K03071]
ffh (QRD42_19480): (GenBank) signal recognition particle protein [K03106; EC 3.6.5.4]
